One subsystem of Path2Models BMID000000141023, a genome-scale metabolic model of Vibrio vulnificus (strain MO6-24/O): 12 reactions and 12 genes.
The model assigns no subsystems; reactions are grouped by the KEGG pathway of their KEGG reaction, so a group may be only a fragment of its pathway. Arrows are two-way because the pipeline did not curate directions.

1. (S)-3-Hydroxybutanoyl-CoA hydro-lyase, EC 4.2.1.-, 4.2.1.116, 4.2.1.17, 4.2.1.55
   H2O + crotonoyl-CoA(4-) <-> (S)-3-hydroxybutanoyl-CoA(4-)  (intracellular)
   Genes: VVMO6_00859 or VVMO6_02953
   KEGG R03026

2. (S)-3-Hydroxybutanoyl-CoA:NAD+ oxidoreductase, EC 1.1.1.157, 1.1.1.211, 1.1.1.35
   H(+) + NADH(2-) + acetoacetyl-CoA(4-) <-> (S)-3-hydroxybutanoyl-CoA(4-) + NAD(+)  (intracellular)
   Genes: VVMO6_00859 or VVMO6_02953
   KEGG R01975

3. 4-Trimethylammoniobutanal:NAD+ 1-oxidoreductase, EC 1.2.1.3, 1.2.1.47
   H2O + NAD(+) + 4-trimethylammoniobutanal <-> 2 H(+) + NADH(2-) + 4-(trimethylammonio)butanoate  (intracellular)
   Genes: VVMO6_04237
   KEGG R03283

4. Butanoyl-CoA:(acceptor) 2,3-oxidoreductase, EC 1.3.1.44, 1.3.8.1, 1.3.99.2
   H(+) + NADH(2-) + crotonoyl-CoA(4-) <-> butanoyl-CoA + NAD(+)  (intracellular)
   Genes: VVMO6_00780
   KEGG R01171

5. L-erythro-3,5-diaminohexanoate:NAD+ oxidoreductase (deaminating), EC 1.4.1.11, 1.4.1.-
   H(+) + NADH(2-) + NH4(+) + (5S)-5-amino-3-oxohexanoic acid zwitterion <-> (3S,5S)-3,5-diammoniohexanoate + H2O + NAD(+)  (intracellular)
   KEGG R03349

6. (3S)-3,6-Diaminohexanoate 5,6-aminomutase, EC 5.4.3.3
   (3S)-3,6-diammoniohexanoate <-> (3S,5S)-3,5-diammoniohexanoate  (intracellular)
   KEGG R03275

7. Acetyl-CoA:acetyl-CoA C-acetyltransferase, EC 2.3.1.16, 2.3.1.9
   CoA + acetoacetyl-CoA(4-) <-> 2 acetyl-CoA(4-)  (intracellular)
   Genes: VVMO6_03959 or VVMO6_04114
   KEGG R00238

8. 2-Oxoadipate:lipoamde 2-oxidoreductase(decarboxylating and acceptor-succinylating), EC 1.2.4.2
   2 H(+) + 2-oxoadipate(2-) + Enzyme N6-(lipoyl)lysine <-> CO(2) + [Dihydrolipoyllysine-residue succinyltransferase] S-glutaryldihydrolipoyllysine  (intracellular)
   Genes: VVMO6_02195
   KEGG R01940

9. Glutaryl-CoA:dihydrolipoamide S-succinyltransferase, EC 2.3.1.61
   dihydrolipoylprotein + glutaryl-CoA(5-) <-> CoA + [Dihydrolipoyllysine-residue succinyltransferase] S-glutaryldihydrolipoyllysine  (intracellular)
   Genes: VVMO6_02194
   KEGG R02571

10. L-lysine carboxy-lyase (cadaverine-forming), EC 4.1.1.18
   H(+) + L-lysinium(1+) <-> CO(2) + cadaverine  (intracellular)
   Genes: VVMO6_00934 or MetaCyc_GJJH_4589_MONOMER or MetaCyc_GJJH_1007_MONOMER
   KEGG R00462

11. L-Lysine 2,3-aminomutase, EC 5.4.3.2
   L-lysinium(1+) <-> (3S)-3,6-diammoniohexanoate  (intracellular)
   Genes: MetaCyc_GJJH_234_MONOMER
   KEGG R00461

12. L-3-Aminobutyryl-CoA ammonia-lyase, EC 4.3.1.14
   NH4(+) + crotonoyl-CoA(4-) <-> L-3-aminobutanoyl-CoA(3-)  (intracellular)
   KEGG R03030

Subsystem: Lysine degradation